Citrate cycle (TCA cycle) in Thermoanaerobacterium thermosaccharolyticum (strain ATCC 7956 / DSM 571 / NCIB 9385 / NCA 3814)
Subsystem of Path2Models BMID000000141508, a genome-scale metabolic model of Thermoanaerobacterium thermosaccharolyticum (strain ATCC 7956 / DSM 571 / NCIB 9385 / NCA 3814). It holds 18 reactions and 21 genes.
The model assigns no subsystems; reactions are grouped by the KEGG pathway of their KEGG reaction, so a group may be only a fragment of its pathway. Arrows are two-way because the pipeline did not curate directions.

reaction | equation | compartment | EC | gene rule | PMID
MNXR5404_i: oxalosuccinate carboxy-lyase (2-oxoglutarate-forming) | H(+) + oxalatosuccinate(3-) ⇌ CO(2) + 2-oxoglutarate | intracellular | 1.1.1.41, 1.1.1.42, 4.1.1.- | TTHE_RS11200 [Tthe_2244] | -
MNXR3972_i: 2-oxoglutarate:ferredoxin oxidoreductase (decarboxylating) | 2 H(+) + CO(2) + 2 reduced ferredoxin + succinyl-CoA(5-) ⇌ CoA + 2 oxidized ferredoxin + 2-oxoglutarate | intracellular | 1.2.7.3 | TTHE_RS02485 [Tthe_0487] or TTHE_RS02490 [Tthe_0488] or TTHE_RS02495 [Tthe_0489] or TTHE_RS02500 [Tthe_0490] or TTHE_RS12920 [Tthe_2603] or TTHE_RS12925 [Tthe_2604] or lpdA [Tthe_1955] | -
MNXR31728_i: Isocitrate:NAD+ oxidoreductase (decarboxylating) | NAD(+) + isocitrate(3-) ⇌ NADH(2-) + CO(2) + 2-oxoglutarate | intracellular | 1.1.1.286, 1.1.1.41 | TTHE_RS11200 [Tthe_2244] | -
MNXR59171_i: R00621 | 2 H(+) + 2-oxoglutarate + Thiamine diphosphate ⇌ CO(2) + 3-Carboxy-1-hydroxypropyl-ThPP | intracellular | 1.2.4.2 | TTHE_RS02485 [Tthe_0487] or TTHE_RS02490 [Tthe_0488] or TTHE_RS02495 [Tthe_0489] or TTHE_RS02500 [Tthe_0490] or lpdA [Tthe_1955] or TTHE_RS12920 [Tthe_2603] or TTHE_RS12925 [Tthe_2604] | -
MNXR59473_i: R03316 | [Dihydrolipoyllysine-residue succinyltransferase] S-succinyldihydrolipoyllysine + Thiamine diphosphate ⇌ 3-Carboxy-1-hydroxypropyl-ThPP + Enzyme N6-(lipoyl)lysine | intracellular | 1.2.4.2 | TTHE_RS02485 [Tthe_0487] or TTHE_RS02490 [Tthe_0488] or TTHE_RS02495 [Tthe_0489] or TTHE_RS02500 [Tthe_0490] or lpdA [Tthe_1955] or TTHE_RS12920 [Tthe_2603] or TTHE_RS12925 [Tthe_2604] | -
MNXR60456_i: enzyme N6-(dihydrolipoyl)lysine:NAD+ oxidoreductase | H(+) + NADH(2-) + Enzyme N6-(lipoyl)lysine ⇌ dihydrolipoylprotein + NAD(+) | intracellular | 1.8.1.4 | lpdA [Tthe_1955] or TTHE_RS02485 [Tthe_0487] or TTHE_RS02490 [Tthe_0488] or TTHE_RS02495 [Tthe_0489] or TTHE_RS02500 [Tthe_0490] or TTHE_RS12920 [Tthe_2603] or TTHE_RS12925 [Tthe_2604] | -
MNXR15076_i: succinyl-CoA:enzyme N6-(dihydrolipoyl)lysine S-succinyltransferase | dihydrolipoylprotein + succinyl-CoA(5-) ⇌ CoA + [Dihydrolipoyllysine-residue succinyltransferase] S-succinyldihydrolipoyllysine | intracellular | 2.3.1.61 | TTHE_RS02485 [Tthe_0487] or TTHE_RS02490 [Tthe_0488] or TTHE_RS02495 [Tthe_0489] or TTHE_RS02500 [Tthe_0490] or lpdA [Tthe_1955] or TTHE_RS12920 [Tthe_2603] or TTHE_RS12925 [Tthe_2604] | -
MNXR15075_i: acetyl-CoA:enzyme N6-(dihydrolipoyl)lysine S-acetyltransferase | dihydrolipoylprotein + acetyl-CoA(4-) ⇌ CoA + [Dihydrolipoyllysine-residue acetyltransferase] S-acetyldihydrolipoyllysine | intracellular | 2.3.1.12 | lpdA [Tthe_1955] | -
MNXR59470_i: R03270 | H(+) + [Dihydrolipoyllysine-residue acetyltransferase] S-acetyldihydrolipoyllysine + Thiamine diphosphate ⇌ 2-Hydroxyethyl-ThPP + Enzyme N6-(lipoyl)lysine | intracellular | 1.2.4.1 | lpdA [Tthe_1955] | -
MNXR59103_i: pyruvate:thiamin diphosphate acetaldehydetransferase (decarboxylating) | H(+) + H(+) + pyruvate + Thiamine diphosphate ⇌ CO(2) + 2-Hydroxyethyl-ThPP | intracellular | 1.2.4.1, 2.2.1.6, 4.1.1.1 | ilvN [Tthe_0012] or ilvB [Tthe_0019] or lpdA [Tthe_1955] | -
MNXR56605_i: pyruvate:ferredoxin 2-oxidoreductase (CoA-acetylating) | H(+) + CO(2) + reduced ferredoxin + acetyl-CoA(4-) ⇌ CoA + oxidized ferredoxin + pyruvate | intracellular | 1.2.7.-, 1.2.7.1 | lpdA [Tthe_1955] or nifJ [Tthe_0338] or nifJ [Tthe_2243] or MetaCyc_GHGH_355_MONOMER or MetaCyc_GHGH_522_MONOMER or MetaCyc_GHGH_2317_MONOMER | -
MNXR4112_i: Pyruvate:carbon-dioxide ligase (ADP-forming) | pyruvate + ATP + bicarbonate ⇌ H(+) + oxaloacetate + ADP + phosphate | intracellular | 6.4.1.1 | TTHE_RS06710 [Tthe_1352] | -
MNXR3464_i: (S)-malate:NAD+ oxidoreductase | H(+) + NADH(2-) + oxaloacetate ⇌ NAD(+) + (S)-malate | intracellular | 1.1.1.299, 1.1.1.37, 1.1.1.38 | MetaCyc_GHGH_2486_MONOMER | -
MNXR2338_i: (S)-malate hydro-lyase (fumarate-forming) | H2O + fumarate(2-) ⇌ (S)-malate | intracellular | 4.2.1.2 | TTHE_RS00385 [Tthe_0069] or TTHE_RS00390 [Tthe_0070] or MetaCyc_GHGH_81_MONOMER | -
MNXR1298_i: acetyl-CoA:oxaloacetate C-acetyltransferase (thioester-hydrolysing) | H2O + acetyl-CoA(4-) + oxaloacetate ⇌ H(+) + CoA + citrate | intracellular | 2.3.3.1, 2.3.3.3, 4.1.3.7 | - | -
MNXR443_i: citrate hydro-lyase (cis-aconitate-forming) | H2O + cis-aconitate(3-) ⇌ citrate | intracellular | 4.2.1.3, 4.2.1.4 | TTHE_RS11120 [Tthe_2228] or MetaCyc_GHGH_2302_MONOMER | -
MNXR35657_i: Isocitrate:NADP+ oxidoreductase | H(+) + oxalatosuccinate(3-) + NADPH ⇌ NADP(+) + isocitrate(3-) | intracellular | 1.1.1.42 | TTHE_RS11200 [Tthe_2244] | -
MNXR30609_i: isocitrate hydro-lyase (cis-aconitate-forming) | H2O + cis-aconitate(3-) ⇌ isocitrate(3-) | intracellular | 4.2.1.3 | TTHE_RS11120 [Tthe_2228] | -

Genes: lpdA, TTHE_RS02485, TTHE_RS02490, TTHE_RS02495, TTHE_RS02500, TTHE_RS12920, TTHE_RS12925, TTHE_RS11200, TTHE_RS00385, TTHE_RS00390, MetaCyc_GHGH_81_MONOMER, TTHE_RS11120, MetaCyc_GHGH_2302_MONOMER, ilvN, ilvB, nifJ, MetaCyc_GHGH_355_MONOMER, MetaCyc_GHGH_522_MONOMER, MetaCyc_GHGH_2317_MONOMER, TTHE_RS06710, MetaCyc_GHGH_2486_MONOMER